AGORA2 Streptococcus sp BS35b: Tyrosine metabolism
Organism: Streptococcus sp BS35b
3 reactions and 3 genes.

reaction | equation | compartment | EC | gene rule | PMID
prephenate dehydrogenase | NAD+ + Prephenate -> 3-(4-hydroxyphenyl)pyruvate + CO2 + NADH | cytosol | 1.3.1.12 | HMPREF1149_RS10000 | -
Tyrosine Transaminase | 2-Oxoglutarate + L-tyrosine <-> 3-(4-hydroxyphenyl)pyruvate + L-glutamate | cytosol | 2.6.1.1, 2.6.1.5, 2.6.1.57, 2.6.1.9 | HMPREF1149_RS09530 or HMPREF1149_RS10585 | -
PrephenateNADP+ oxidoreductase(decarboxylating) | NADP+ + Prephenate -> 3-(4-hydroxyphenyl)pyruvate + CO2 + NADPH | cytosol | 1.3.1.13 | HMPREF1149_RS10000 | -